Cholesterol metabolism in Bacillus cereus VD146
Subsystem of AGORA2 Bacillus cereus VD146, a genome-scale metabolic model of Bacillus cereus VD146, version 2.01. It holds 5 reactions and 9 genes.

reaction | equation | compartment | EC | gene rule | PMID
DMATT: Dimethylallyltranstransferase | Dimethylallyl diphosphate + Isopentenyl diphosphate → Geranyl diphosphate + Diphosphate | cytosol | 2.5.1.1 | unknown genes and IK1_RS20230 | -
GRTT: Geranyltranstransferase | Geranyl diphosphate + Isopentenyl diphosphate → Farnesyl diphosphate + Diphosphate | cytosol | 2.5.1.10 | (unknown gene and IK1_RS20230 and unknown genes or IK1_RS20230 | -
FRTT: Farnesyltranstransferase | Farnesyl diphosphate + Isopentenyl diphosphate → 2-trans,6-trans,10-trans-geranylgeranyl diphosphate(3-) + Diphosphate | cytosol | 2.5.1.29 | (WP_002011823.1 or IK1_RS07675) or (IK1_RS07665 or WP_016119905.1) | -
FT: Farnesyltranstransferase (Trans, Trans, Cis-Geranylgeranyl Diphosphate-Generating) | Farnesyl diphosphate + Isopentenyl diphosphate → Diphosphate + trans,trans,cis-Geranylgeranyl diphosphate | cytosol | 2.5.1.- | IK1_RS18425 | -
SQLE: Squalene epoxidase (nad[c]) | H+ + NADH + O2 + squalene → (S)-2,3-epoxysqualene + H2O + NAD+ | cytosol | - | WP_002089287.1 or WP_016119903.1 or WP_001052029.1 | -